Steroid hormone biosynthesis in Listeria monocytogenes serotype 1/2a str. 02-5993
Subsystem of 1196180.3 (emmamglass/PATHGENN), a genome-scale metabolic model of Listeria monocytogenes serotype 1/2a str. 02-5993. It holds 3 reactions and 2 genes.
The model file names no subsystems; reactions are grouped by the subsystem or pathway that their identifiers have in BiGG, VMH, KEGG or MetaCyc, so a group may be only a fragment of its pathway.
Gene identifiers with a prefix, such as vir:X953_15095, appear to be sequence matches in KEGG and can belong to other species.

reaction | equation | compartment | EC | gene rule | PMID
rxn02798_c: Estrone 3-sulfate sulfohydrolase | Estrone 3-sulfate + H2O -> Estrone + Sulfate + H+ | cytosol | 3.1.6.1, 3.1.6.2 | vir:X953_15095 | -
rxn01583_c: 5alpha-pregnane-3,20-dione:NADP+ 5-oxidoreductase | 5alpha-Pregnane-3,20-dione + NADP <-> Progesterone + NADPH + H+ | cytosol | 1.3.1.22, 1.3.1.30 | lla:L176238 | -
rxn14322_c: 5alpha-Dihydrodeoxycorticosterone:NADP+ 5-oxidoreductase | DOC + NADPH + H+ <-> Allopregnane-21-ol-3,20-dione + NADP | cytosol | 1.3.1.30 | lla:L176238 | -